bin30.fa_assembly.RAST.mdl (vicru93/Community-scale-metabolic-modelling-in-AD): Exchange and demand reactions
Organism: an organism or community that the file does not name
97 reactions.

Boundary reactions, extracellular space, both ways: CO2; Sucrose; D-Methionine; D-Fructose; Sulfite; H+; L-Tyrosine; H2O; NH3; Cys-Gly; Gly-Cys; Tetrathionate; Mg; 5-Aminolevulinate; Ca2+; fe3; Acetate; 4-Hydroxybenzoate; D-Alanine; O2; Putrescine; Allantoin; Mn2+; Ferrichrome; GMP; Amylotriose; Cl-; L-Cysteine; Maltohexaose; L-Cystine; PPi; N-Acetylmuramate; Sulfoacetate; Na+; HYXN; Fe-enterochlin; Uracil; L-Isoleucine; Nitrate; Enterobactin; L-methionine R-oxide; n-Butanol; D-Mannose; Phosphate; Pyruvate; Cytosine; L-Methionine S-oxide; Thiamin; H2S; GSH; AMP; Acetaldehyde; Ethanol; Zn2+; Riboflavin; Co2+; Maltose; L-Methionine; Folate; Hg2+; Cu2+; L-Arabinose; MTTL; D-Ribose; Taurine; MOPS; K+; Sulfate; S-Adenosyl-L-methionine; L-Glutamine; D-Lactate; D-Glucose; Spermidine; Cd2+; L-Leucine; butanesulfonate; Ala-Ala; L-Alanine; Formate; Nitrite; hexanesulfonate; ethanesulfonate; H2S2O3; Choline; Pb; L-Valine; L-Tryptophan; L-Cysteate; methanesulfonate; CoA; Chorismate; Isethionate; NADP; Succinate; H2.

Boundary reactions, cytosol, leaves the system: glycogen(n-1); Biomass.